YH_bin_36_pep (JianfengLiu1/Biohydrogen_GEMs_iMeta): Fructose and mannose metabolism
Organism: an organism or community that the file does not name
3 reactions and 1 gene.
The model file names no subsystems; reactions are grouped by the subsystem or pathway that their identifiers have in BiGG, VMH, KEGG or MetaCyc, so a group may be only a fragment of its pathway.

1. ABFPT2
   ATP + Beta-D-fructose => ADP + D-Fructose 6-phosphate + H+  (cytosol)

2. D Fructose 1 phosphate D glyceraldehyde 3 phosphate lyase, EC 4.1.2.13
   D-Fructose 1-phosphate <=> Dihydroxyacetone phosphate + D-Glyceraldehyde  (cytosol)
   Rhea 30851, 30852; KEGG R02568; MetaNetX MNXR99460

3. Mannose 1 phosphate guanylyltransferase, EC 2.7.7.13
   GTP + H+ + D-Mannose 1-phosphate => GDP-D-mannose + Diphosphate  (cytosol)
   Genes: YH_bin_36_GM000538
   Rhea 15229, 15230; KEGG R00885; MetaNetX MNXR101375